One subsystem of SRR9274755.asm1 (Gibbons-Lab/2021_microbiome_course_data), a genome-scale metabolic model of an organism or community that the file does not name: 4 reactions and 6 genes.
The model file names no subsystems; reactions are grouped by the subsystem or pathway that their identifiers have in BiGG, VMH, KEGG or MetaCyc, so a group may be only a fragment of its pathway.

1. 2-dehydro-3-deoxy-phosphogluconate aldolase, EC 4.1.3.16, 4.1.3.42
   4 Hydroxy 2 oxoglutarate ⇌ Glyoxylate + Pyruvate  (cytosol)
   Genes: k141_29_124 and k141_92_15

2. Glyoxylate oxidase
   Glyoxylate + H2O + NAD+ → 2 H+ + NADH + Oxalate  (cytosol)
   Genes: k141_55_13 or k141_57_50

3. Glycolate oxidase, EC 1.1.3.15
   Glycolate + O2 → Glyoxylate + Hydrogen peroxide  (cytosol)

4. (3R)-3-Hydroxybutanoyl-CoA hydro-lyase, EC 4.2.1.55
   (R)-3-Hydroxybutyryl-CoA ⇌ Crotonoyl-CoA + H2O  (cytosol)
   Genes: k141_41_4 or k141_93_15

Genes: k141_29_124, k141_92_15, k141_55_13, k141_57_50, k141_41_4, k141_93_15

Subsystem: Glyoxylate and dicarboxylate metabolism